Fatty acid biosynthesis in Saccharomyces cerevisiae S288C
Subsystem of Model Exported from COBRA Toolbox (hongzhonglu/yeast_GEM_multi_omics_analysis), a genome-scale metabolic model of Saccharomyces cerevisiae S288C. It holds 24 reactions and 11 genes.

1. acetyl-CoA ACP transacylase
   acetyl-CoA + ACP1 <-> acetyl-ACP + coenzyme A  (cytoplasm)
   Genes: ACP1

2. acetyl-CoA carboxylase, reaction
   acetyl-CoA + ATP + bicarbonate -> ADP + H+ + malonyl-CoA + phosphate  (cytoplasm)
   Genes: BPL1 and ACC1

3. fatty-acyl-CoA synthase (n-C16:0CoA)
   acetyl-CoA + 21 H+ + 7 malonyl-CoA + 14 NADPH -> 7 carbon dioxide + 7 coenzyme A + 7 H2O + 14 NADP(+) + palmitoyl-CoA  (cytoplasm)
   Genes: FAS1 and FAS2

4. fatty-acyl-CoA synthase (n-C18:0CoA)
   acetyl-CoA + 24 H+ + 8 malonyl-CoA + 16 NADPH -> 8 carbon dioxide + 8 coenzyme A + 8 H2O + 16 NADP(+) + stearoyl-CoA  (cytoplasm)
   Genes: FAS1 and FAS2

5. malonyl-CoA-ACP transacylase
   malonyl-CoA + ACP1 <-> carboxyacetyl-ACP + coenzyme A  (cytoplasm)
   Genes: ACP1 and MCT1

6. fatty-acid--CoA ligase (dodecanoate), ER membrane
   coenzyme A + ATP + laurate <-> lauroyl-CoA + AMP + diphosphate  (cytoplasm)
   Genes: FAA1

7. fatty-acid--CoA ligase (tetradecanoate), ER membrane
   coenzyme A + ATP + myristate <-> myristoyl-CoA + AMP + diphosphate  (cytoplasm)
   Genes: FAA4 or FAA1

8. fatty-acid--CoA ligase (hexadecanoate), ER membrane
   coenzyme A + ATP + palmitate <-> palmitoyl-CoA + AMP + diphosphate  (cytoplasm)
   Genes: FAA4 or FAA1

9. fatty-acid--CoA ligase (hexadecenoate), ER membrane
   coenzyme A + ATP + palmitoleate <-> palmitoleoyl-CoA(4-) + AMP + diphosphate  (cytoplasm)
   Genes: FAA4 or FAA1

10. fatty-acid--CoA ligase (octadecanoate), ER membrane
   coenzyme A + ATP + stearate <-> stearoyl-CoA + AMP + diphosphate  (cytoplasm)
   Genes: FAA4 or FAA1

11. fatty-acid--CoA ligase (octadecenoate), ER membrane
   coenzyme A + ATP + oleate <-> oleoyl-CoA + AMP + diphosphate  (cytoplasm)
   Genes: FAA4 or FAA1

12. fatty-acid--CoA ligase (dodecanoate), lipid particle
   coenzyme A + ATP + laurate <-> diphosphate + AMP + lauroyl-CoA  (cytoplasm)
   Genes: FAA1

13. fatty-acid--CoA ligase (tetradecanoate), lipid particle
   coenzyme A + ATP + myristate <-> diphosphate + AMP + myristoyl-CoA  (cytoplasm)
   Genes: FAA4 or FAA1

14. fatty-acid--CoA ligase (hexadecanoate), lipid particle
   coenzyme A + ATP + palmitate <-> diphosphate + AMP + palmitoyl-CoA  (cytoplasm)
   Genes: FAA4 or FAA1

15. fatty-acid--CoA ligase (hexadecenoate), lipid particle
   coenzyme A + ATP + palmitoleate <-> diphosphate + AMP + palmitoleoyl-CoA(4-)  (cytoplasm)
   Genes: FAA4 or FAA1

16. fatty-acid--CoA ligase (octadecanoate), lipid particle
   coenzyme A + ATP + stearate <-> diphosphate + AMP + stearoyl-CoA  (cytoplasm)
   Genes: FAA4 or FAA1

17. fatty-acid--CoA ligase (octadecenoate), lipid particle
   coenzyme A + ATP + oleate <-> diphosphate + AMP + oleoyl-CoA  (cytoplasm)
   Genes: FAA4 or FAA1

18. fatty-acid--CoA ligase (behenate), ER membrane
   coenzyme A + ATP + behenate <-> docosanoyl-CoA + AMP + diphosphate  (cytoplasm)
   Genes: FAT1

19. fatty-acid--CoA ligase (lignoceric acid), ER membrane
   coenzyme A + ATP + lignoceric acid <-> tetracosanoyl-CoA + AMP + diphosphate  (cytoplasm)
   Genes: FAT1

20. fatty-acid--CoA ligase (cerotic acid), ER membrane
   coenzyme A + ATP + cerotic acid <-> hexacosanoyl-CoA + AMP + diphosphate  (cytoplasm)
   Genes: FAT1

21. fatty-acid--CoA ligase (behenate), lipid particle
   coenzyme A + ATP + behenate <-> diphosphate + AMP + docosanoyl-CoA  (cytoplasm)
   Genes: FAT1

22. fatty-acid--CoA ligase (lignoceric acid), lipid particle
   coenzyme A + ATP + lignoceric acid <-> diphosphate + AMP + tetracosanoyl-CoA  (cytoplasm)
   Genes: FAT1

23. fatty-acid--CoA ligase (cerotic acid), lipid particle
   coenzyme A + ATP + cerotic acid <-> diphosphate + AMP + hexacosanoyl-CoA  (cytoplasm)
   Genes: FAT1

24. long-chain-fatty-acid---CoA ligase
   ATP + coenzyme A + (9Z,12Z)-octadecadienoate -> AMP + diphosphate + trans-2,cis-9-octadecadienoyl-CoA  (cytoplasm)
   Genes: FAA1 or FAA2 or FAA4 or FAA3
   Note: metabolites observed in metabolomics data (PR #156)